# Biosynthesis of amino acids - Helicobacter pylori 908
KEGG pathway hpi01230
Organism: Helicobacter pylori 908 (Prokaryotes > Bacteria > Campylobacterota > Helicobacter)
Genes are placed on KEGG's reference pathway by orthology. The organism may not use every step.
Class: Pathway map

Shikimate pathway, phosphoenolpyruvate + erythrose-4P => chorismate (module M00022, complete in this genome)
(1) Phosphoenolpyruvate + D-Erythrose 4-phosphate => 2-Dehydro-3-deoxy-D-arabino-heptonate 7-phosphate. Phosphoenolpyruvate + D-Erythrose 4-phosphate + H2O <=> 2-Dehydro-3-deoxy-D-arabino-heptonate 7-phosphate + Orthophosphate (R01826, EC 2.5.1.54). Catalysed by 3-deoxy-7-phosphoheptulonate synthase: hp908_0143.
(2) 2-Dehydro-3-deoxy-D-arabino-heptonate 7-phosphate => 3-Dehydroquinate. 2-Dehydro-3-deoxy-D-arabino-heptonate 7-phosphate <=> 3-Dehydroquinate + Orthophosphate (R03083, EC 4.2.3.4). Catalysed by 3-dehydroquinate synthase: aroB (hp908_0297).
(3) 3-Dehydroquinate => 3-Dehydroshikimate. 3-Dehydroquinate <=> 3-Dehydroshikimate + H2O (R03084, EC 4.2.1.10). Catalysed by 3-dehydroquinate dehydratase II: aroD (hp908_0426).
(4) 3-Dehydroshikimate => Shikimate. Shikimate + NADP+ <=> 3-Dehydroshikimate + NADPH + H+ (R02413, EC 1.1.1.25). Catalysed by shikimate dehydrogenase: aroE (hp908_1248).
(5) Shikimate => Shikimate 3-phosphate. ATP + Shikimate <=> ADP + Shikimate 3-phosphate (R02412, EC 2.7.1.71). Catalysed by shikimate kinase: aroK (hp908_0166).
(6) Shikimate 3-phosphate => 5-O-(1-Carboxyvinyl)-3-phosphoshikimate. Phosphoenolpyruvate + Shikimate 3-phosphate <=> Orthophosphate + 5-O-(1-Carboxyvinyl)-3-phosphoshikimate (R03460, EC 2.5.1.19). Catalysed by 3-phosphoshikimate 1-carboxyvinyltransferase: hp908_1042.
(7) 5-O-(1-Carboxyvinyl)-3-phosphoshikimate => Chorismate. 5-O-(1-Carboxyvinyl)-3-phosphoshikimate <=> Chorismate + Orthophosphate (R01714, EC 4.2.3.5). Catalysed by chorismate synthase: aroC (hp908_0676).

Tryptophan biosynthesis, chorismate => tryptophan (module M00023, complete in this genome)
(1) Chorismate => Anthranilate. Chorismate + Ammonia <=> Anthranilate + Pyruvate + H2O (R00985, EC 4.1.3.27). Catalysed by anthranilate synthase component I: trpE (hp908_1282); anthranilate synthase component II: trpG (hp908_1281). Alternatively: Chorismate + L-Glutamine <=> Anthranilate + Pyruvate + L-Glutamate (R00986, EC 4.1.3.27). Catalysed by anthranilate synthase component I: trpE; anthranilate synthase component II: trpG.
(2) Anthranilate => N-(5-Phospho-D-ribosyl)anthranilate. N-(5-Phospho-D-ribosyl)anthranilate + Diphosphate <=> Anthranilate + 5-Phospho-alpha-D-ribose 1-diphosphate (R01073, EC 2.4.2.18). Catalysed by anthranilate phosphoribosyltransferase: trpD (hp908_1280).
(3) N-(5-Phospho-D-ribosyl)anthranilate <=> 1-(2-Carboxyphenylamino)-1-deoxy-D-ribulose 5-phosphate (R03509, EC 5.3.1.24). Catalysed by indole-3-glycerol phosphate synthase / phosphoribosylanthranilate isomerase: trpC (hp908_1279).
(4) 1-(2-Carboxyphenylamino)-1-deoxy-D-ribulose 5-phosphate => Indoleglycerol phosphate. 1-(2-Carboxyphenylamino)-1-deoxy-D-ribulose 5-phosphate <=> Indoleglycerol phosphate + CO2 + H2O (R03508, EC 4.1.1.48). Catalysed by indole-3-glycerol phosphate synthase: hp908_0290; indole-3-glycerol phosphate synthase / phosphoribosylanthranilate isomerase: trpC.
(5) Indoleglycerol phosphate => L-Tryptophan. L-Serine + Indoleglycerol phosphate <=> L-Tryptophan + D-Glyceraldehyde 3-phosphate + H2O (R02722, EC 4.2.1.20). Catalysed by tryptophan synthase alpha chain: trpA (hp908_1277); tryptophan synthase beta chain: trpB (hp908_1278).

Threonine biosynthesis, aspartate => homoserine => threonine (module M00018, complete in this genome)
(1) L-Aspartate => 4-Phospho-L-aspartate. ATP + L-Aspartate <=> ADP + 4-Phospho-L-aspartate (R00480, EC 2.7.2.4). Catalysed by aspartate kinase: lysC (hp908_1229).
(2) 4-Phospho-L-aspartate => L-Aspartate 4-semialdehyde. L-Aspartate 4-semialdehyde + Orthophosphate + NADP+ <=> 4-Phospho-L-aspartate + NADPH + H+ (R02291, EC 1.2.1.11). Catalysed by aspartate-semialdehyde dehydrogenase: hp908_1192.
(3) L-Aspartate 4-semialdehyde => L-Homoserine. L-Homoserine + NAD+ <=> L-Aspartate 4-semialdehyde + NADH + H+ (R01773, EC 1.1.1.3). Catalysed by homoserine dehydrogenase: hom (hp908_0838). Alternatively: L-Homoserine + NADP+ <=> L-Aspartate 4-semialdehyde + NADPH + H+ (R01775, EC 1.1.1.3). Catalysed by homoserine dehydrogenase: hom.
(4) L-Homoserine => O-Phospho-L-homoserine. ATP + L-Homoserine <=> ADP + O-Phospho-L-homoserine (R01771, EC 2.7.1.39). Catalysed by homoserine kinase: thrB (hp908_0414).
(5) O-Phospho-L-homoserine => L-Threonine. O-Phospho-L-homoserine + H2O <=> L-Threonine + Orthophosphate (R01466, EC 4.2.3.1). Catalysed by threonine synthase: thrC (hp908_0107).

Pentose phosphate pathway, non-oxidative phase, fructose-6P => ribose-5P (module M00007, complete in this genome)
(1) D-Fructose 6-phosphate + D-Glyceraldehyde 3-phosphate <=> D-Erythrose 4-phosphate + D-Xylulose 5-phosphate (R01067, EC 2.2.1.1). Catalysed by transketolase: tktA (hp908_0372).
(2) D-Erythrose 4-phosphate + D-Fructose 6-phosphate <=> Sedoheptulose 7-phosphate + D-Glyceraldehyde 3-phosphate. Sedoheptulose 7-phosphate + D-Glyceraldehyde 3-phosphate <=> D-Erythrose 4-phosphate + D-Fructose 6-phosphate (R08575, EC 2.2.1.2). Catalysed by transaldolase: tal (hp908_1480).
(3) Sedoheptulose 7-phosphate + D-Glyceraldehyde 3-phosphate <=> D-Ribose 5-phosphate + D-Xylulose 5-phosphate (R01641, EC 2.2.1.1). Catalysed by transketolase: tktA.
(4) D-Xylulose 5-phosphate <=> D-Ribulose 5-phosphate. D-Ribulose 5-phosphate <=> D-Xylulose 5-phosphate (R01529, EC 5.1.3.1). Catalysed by ribulose-phosphate 3-epimerase: rpe (hp908_1543).
(5) D-Ribulose 5-phosphate <=> D-Ribose 5-phosphate. D-Ribose 5-phosphate <=> D-Ribulose 5-phosphate (R01056, EC 5.3.1.6). Catalysed by ribose 5-phosphate isomerase B: rpi (hp908_0581).

Citrate cycle, first carbon oxidation, oxaloacetate => 2-oxoglutarate (module M00010, complete in this genome)
(1) Oxaloacetate + Acetyl-CoA => Citrate. Citrate + CoA <=> Acetyl-CoA + H2O + Oxaloacetate (R00351, EC 2.3.3.1). Catalysed by citrate synthase: hp908_0029.
(2) Citrate => Isocitrate. Citrate <=> cis-Aconitate + H2O (R01325, EC 4.2.1.3). Catalysed by aconitate hydratase 2 / 2-methylisocitrate dehydratase: acnB (hp908_0794). Then: Isocitrate <=> cis-Aconitate + H2O (R01900, EC 4.2.1.3). Catalysed by aconitate hydratase 2 / 2-methylisocitrate dehydratase: acnB. Alternatively: Citrate <=> Isocitrate (R01324, EC 4.2.1.3). Catalysed by aconitate hydratase 2 / 2-methylisocitrate dehydratase: acnB.
(3) Isocitrate => 2-Oxoglutarate. Isocitrate + NADP+ <=> Oxalosuccinate + NADPH + H+ (R01899, EC 1.1.1.42). Catalysed by isocitrate dehydrogenase: icd (hp908_0030). Then: Oxalosuccinate <=> 2-Oxoglutarate + CO2 (R00268, EC 1.1.1.42). Catalysed by isocitrate dehydrogenase: icd. Alternatively: Isocitrate + NADP+ <=> 2-Oxoglutarate + CO2 + NADPH + H+ (R00267, EC 1.1.1.42). Catalysed by isocitrate dehydrogenase: icd.

Cysteine biosynthesis, serine => cysteine (module M00021, complete in this genome)
(1) L-Serine => O-Acetyl-L-serine. L-Serine + Acetyl-CoA <=> O-Acetyl-L-serine + CoA (R00586, EC 2.3.1.30). Catalysed by serine O-acetyltransferase: cysE (hp908_1211).
(2) O-Acetyl-L-serine + Hydrogen sulfide => L-Cysteine. O-Acetyl-L-serine + Hydrogen sulfide <=> L-Cysteine + Acetate (R00897, EC 2.5.1.47). Catalysed by cysteine synthase: hp908_0117.

Lysine biosynthesis, succinyl-DAP pathway, aspartate => lysine (module M00016, partly present)
(1) L-Aspartate => 4-Phospho-L-aspartate. Reaction R00480 (lysC), as in step 1 of module M00018.
(2) 4-Phospho-L-aspartate => L-Aspartate 4-semialdehyde. Reaction R02291 (hp908_1192), as in step 2 of module M00018.
(3) L-Aspartate 4-semialdehyde => (2S,4S)-4-Hydroxy-2,3,4,5-tetrahydrodipicolinate. L-Aspartate 4-semialdehyde + Pyruvate <=> (2S,4S)-4-Hydroxy-2,3,4,5-tetrahydrodipicolinate + H2O (R10147, EC 4.3.3.7). Catalysed by 4-hydroxy-tetrahydrodipicolinate synthase: dapA (hp908_0450).
(4) (2S,4S)-4-Hydroxy-2,3,4,5-tetrahydrodipicolinate => 2,3,4,5-Tetrahydrodipicolinate. 2,3,4,5-Tetrahydrodipicolinate + NAD+ + H2O <=> (2S,4S)-4-Hydroxy-2,3,4,5-tetrahydrodipicolinate + NADH + H+ (R04198, EC 1.17.1.8). Catalysed by 4-hydroxy-tetrahydrodipicolinate reductase: dapB (hp908_0506). Alternatively: 2,3,4,5-Tetrahydrodipicolinate + NADP+ + H2O <=> (2S,4S)-4-Hydroxy-2,3,4,5-tetrahydrodipicolinate + NADPH + H+ (R04199, EC 1.17.1.8). Catalysed by 4-hydroxy-tetrahydrodipicolinate reductase: dapB.
(5) 2,3,4,5-Tetrahydrodipicolinate => N-Succinyl-2-L-amino-6-oxoheptanedioate. Succinyl-CoA + 2,3,4,5-Tetrahydrodipicolinate + H2O <=> CoA + N-Succinyl-2-L-amino-6-oxoheptanedioate (R04365, EC 2.3.1.117). Catalysed by 2,3,4,5-tetrahydropyridine-2,6-dicarboxylate N-succinyltransferase: hp908_0637.
(6) N-Succinyl-2-L-amino-6-oxoheptanedioate => N-Succinyl-LL-2,6-diaminoheptanedioate. Reaction R04475. No gene is listed for this step.
(7) N-Succinyl-LL-2,6-diaminoheptanedioate => LL-2,6-Diaminoheptanedioate. N-Succinyl-LL-2,6-diaminoheptanedioate + H2O <=> Succinate + LL-2,6-Diaminoheptanedioate (R02734, EC 3.5.1.18). Catalysed by succinyl-diaminopimelate desuccinylase: dapE (hp908_0223).
(8) LL-2,6-Diaminoheptanedioate <=> meso-2,6-Diaminoheptanedioate (R02735, EC 5.1.1.7). Catalysed by diaminopimelate epimerase: dapF (hp908_0571).
(9) meso-2,6-Diaminoheptanedioate => L-Lysine. meso-2,6-Diaminoheptanedioate <=> L-Lysine + CO2 (R00451, EC 4.1.1.20). Catalysed by diaminopimelate decarboxylase: lysA (hp908_0304).

Valine/isoleucine biosynthesis, pyruvate => valine / 2-oxobutanoate => isoleucine (module M00019, partly present)
(1) Pyruvate => (S)-2-Acetolactate. Reaction R00226. No gene is listed for this step.
(2) (S)-2-Acetolactate <=> 3-Hydroxy-3-methyl-2-oxobutanoic acid (R05071, EC 1.1.1.86). Catalysed by ketol-acid reductoisomerase: ilvC (hp908_0346).
(3) 3-Hydroxy-3-methyl-2-oxobutanoic acid => (R)-2,3-Dihydroxy-3-methylbutanoate. (R)-2,3-Dihydroxy-3-methylbutanoate + NADP+ <=> 3-Hydroxy-3-methyl-2-oxobutanoic acid + NADPH + H+ (R04440, EC 1.1.1.86). Catalysed by ketol-acid reductoisomerase: ilvC.
* Alternative to steps 2-3: (S)-2-Acetolactate => (R)-2,3-Dihydroxy-3-methylbutanoate. (R)-2,3-Dihydroxy-3-methylbutanoate + NADP+ <=> (S)-2-Acetolactate + NADPH + H+ (R04439, EC 1.1.1.86). Catalysed by ketol-acid reductoisomerase: ilvC.
(4) (R)-2,3-Dihydroxy-3-methylbutanoate => 3-Methyl-2-oxobutanoic acid. Reaction R04441. No gene is listed for this step.
(5) 3-Methyl-2-oxobutanoic acid <=> L-Valine. L-Valine + 2-Oxoglutarate <=> 3-Methyl-2-oxobutanoic acid + L-Glutamate (R01214, EC 2.6.1.42). Catalysed by branched-chain amino acid aminotransferase: ilvE (hp908_1450).
(6) New starting compound: 2-Oxobutanoate => (S)-2-Aceto-2-hydroxybutanoate. Reaction R08648. No gene is listed for this step.
(7) (S)-2-Aceto-2-hydroxybutanoate <=> (R)-3-Hydroxy-3-methyl-2-oxopentanoate (R05069, EC 1.1.1.86). Catalysed by ketol-acid reductoisomerase: ilvC.
(8) (R)-3-Hydroxy-3-methyl-2-oxopentanoate => (R)-2,3-Dihydroxy-3-methylpentanoate. (R)-2,3-Dihydroxy-3-methylpentanoate + NADP+ <=> (R)-3-Hydroxy-3-methyl-2-oxopentanoate + NADPH + H+ (R05068, EC 1.1.1.86). Catalysed by ketol-acid reductoisomerase: ilvC.
(9) (R)-2,3-Dihydroxy-3-methylpentanoate => (S)-3-Methyl-2-oxopentanoic acid. Reaction R05070. No gene is listed for this step.
(10) (S)-3-Methyl-2-oxopentanoic acid <=> L-Isoleucine. L-Isoleucine + 2-Oxoglutarate <=> (S)-3-Methyl-2-oxopentanoic acid + L-Glutamate (R02199, EC 2.6.1.42). Catalysed by branched-chain amino acid aminotransferase: ilvE.

Glycolysis, core module involving three-carbon compounds (module M00002, partly present)
(1) Glycerone phosphate <=> D-Glyceraldehyde 3-phosphate. D-Glyceraldehyde 3-phosphate <=> Glycerone phosphate (R01015, EC 5.3.1.1). Catalysed by triosephosphate isomerase (TIM): tpiA (hp908_0203).
(2) D-Glyceraldehyde 3-phosphate <=> 3-Phospho-D-glyceroyl phosphate. D-Glyceraldehyde 3-phosphate + Orthophosphate + NAD+ <=> 3-Phospho-D-glyceroyl phosphate + NADH + H+ (R01061, EC 1.2.1.12). Catalysed by glyceraldehyde 3-phosphate dehydrogenase (phosphorylating): hp908_0934, hp908_1348.
(3) 3-Phospho-D-glyceroyl phosphate <=> 3-Phospho-D-glycerate. ATP + 3-Phospho-D-glycerate <=> ADP + 3-Phospho-D-glyceroyl phosphate (R01512, EC 2.7.2.3). Catalysed by phosphoglycerate kinase: pgk (hp908_1347).
(4) 3-Phospho-D-glycerate <=> 2-Phospho-D-glycerate. 2-Phospho-D-glycerate <=> 3-Phospho-D-glycerate (R01518, EC 5.4.2.12). Catalysed by 2,3-bisphosphoglycerate-independent phosphoglycerate mutase: pgm (hp908_0986).
(5) 2-Phospho-D-glycerate <=> Phosphoenolpyruvate. 2-Phospho-D-glycerate <=> Phosphoenolpyruvate + H2O (R00658, EC 4.2.1.11). Catalysed by enolase 1/2/3: eno (hp908_0163).
(6) Phosphoenolpyruvate => Pyruvate. Reaction R00200. No gene is listed for this step.

Tyrosine biosynthesis, chorismate => HPP => tyrosine (module M00025, partly present)
(1) Chorismate <=> Prephenate (R01715, EC 5.4.99.5). Catalysed by chorismate mutase: hp908_0305.
(2) Prephenate => 3-(4-Hydroxyphenyl)pyruvate. Prephenate + NAD+ <=> 3-(4-Hydroxyphenyl)pyruvate + CO2 + NADH + H+ (R01728, EC 1.3.1.12). Catalysed by prephenate dehydrogenase: hp908_1381.
(3) 3-(4-Hydroxyphenyl)pyruvate => L-Tyrosine. L-Tyrosine + 2-Oxoglutarate <=> 3-(4-Hydroxyphenyl)pyruvate + L-Glutamate (R00734, EC 2.6.1.1). Catalysed by aspartate aminotransferase: hp908_0683.

Serine biosynthesis, glycerate-3P => serine (module M00020, partly present)
(1) 3-Phospho-D-glycerate <=> 3-Phosphonooxypyruvate. 3-Phospho-D-glycerate + NAD+ <=> 3-Phosphonooxypyruvate + NADH + H+ (R01513, EC 1.1.1.95). Catalysed by D-3-phosphoglycerate dehydrogenase / 2-oxoglutarate reductase: serA (hp908_1046).
(2) 3-Phosphonooxypyruvate <=> O-Phospho-L-serine. Reaction R04173. No gene is listed for this step.
(3) O-Phospho-L-serine => L-Serine. O-Phospho-L-serine + H2O <=> L-Serine + Orthophosphate (R00582, EC 3.1.3.3). Catalysed by phosphoserine phosphatase: serB (hp908_0665).

Further reactions
* L-Cystathionine => L-Homocysteine. L-Cystathionine + H2O <=> L-Homocysteine + Ammonia + Pyruvate (R01286, EC 4.4.1.13). Catalysed by cysteine-S-conjugate beta-lyase: hp908_0116.
* L-Methionine => S-Adenosyl-L-methionine. Orthophosphate + Diphosphate + S-Adenosyl-L-methionine <=> ATP + L-Methionine + H2O (R00177, EC 2.5.1.6). Catalysed by S-adenosylmethionine synthetase: metK (hp908_0206).
* S-Ribosyl-L-homocysteine => L-Homocysteine. S-Ribosyl-L-homocysteine <=> (S)-4,5-Dihydroxypentane-2,3-dione + L-Homocysteine (R01291, EC 4.4.1.21). Catalysed by S-ribosylhomocysteine lyase: hp908_0115.
* L-Arginine => L-Ornithine + Urea. L-Arginine + H2O <=> L-Ornithine + Urea (R00551, EC 3.5.3.1). Catalysed by arginase: rocF (hp908_1529).
* D-Fructose 1,6-bisphosphate <=> D-Glyceraldehyde 3-phosphate. D-Fructose 1,6-bisphosphate <=> Glycerone phosphate + D-Glyceraldehyde 3-phosphate (R01068, EC 4.1.2.13). Catalysed by fructose-bisphosphate aldolase, class II: fba (hp908_0184).
* (S)-1-Pyrroline-5-carboxylate => L-Proline. L-Proline + NADP+ <=> (S)-1-Pyrroline-5-carboxylate + NADPH + H+ (R01251, EC 1.5.1.2). Catalysed by pyrroline-5-carboxylate reductase: proC (hp908_1155).
* Phenylpyruvate => L-Phenylalanine. L-Phenylalanine + 2-Oxoglutarate <=> Phenylpyruvate + L-Glutamate (R00694, EC 2.6.1.1). Catalysed by aspartate aminotransferase: hp908_0683.
* D-Ribose 5-phosphate => 5-Phospho-alpha-D-ribose 1-diphosphate. ATP + D-Ribose 5-phosphate <=> AMP + 5-Phospho-alpha-D-ribose 1-diphosphate (R01049, EC 2.7.6.1). Catalysed by ribose-phosphate pyrophosphokinase: prsA (hp908_0754).
* L-Aspartate <=> Oxaloacetate. L-Aspartate + 2-Oxoglutarate <=> Oxaloacetate + L-Glutamate (R00355, EC 2.6.1.1). Catalysed by aspartate aminotransferase: hp908_0683.
* L-Glutamate => L-Glutamine. ATP + L-Glutamate + Ammonia <=> ADP + Orthophosphate + L-Glutamine (R00253, EC 6.3.1.2). Catalysed by glutamine synthetase: hp908_0510.
* Glycine <=> L-Serine. 5,10-Methylenetetrahydrofolate + Glycine + H2O <=> Tetrahydrofolate + L-Serine (R00945, EC 2.1.2.1). Catalysed by glycine hydroxymethyltransferase: glyA (hp908_0193).
* L-Serine => Pyruvate. L-Serine <=> Pyruvate + Ammonia (R00220, EC 4.3.1.17). Catalysed by L-serine dehydratase: hp908_0141.
* (S)-1-Pyrroline-5-carboxylate => L-Proline. L-Proline + NAD+ <=> (S)-1-Pyrroline-5-carboxylate + NADH + H+ (R01248, EC 1.5.1.2). Catalysed by pyrroline-5-carboxylate reductase: proC.
* O-Phospho-L-serine => L-Cysteine. O-Phospho-L-serine + Hydrogen sulfide <=> L-Cysteine + Orthophosphate (R07274, EC 2.5.1.47). Catalysed by cysteine synthase: hp908_0117.
* L-Leucine <=> 4-Methyl-2-oxopentanoate. L-Leucine + 2-Oxoglutarate <=> 4-Methyl-2-oxopentanoate + L-Glutamate (R01090, EC 2.6.1.42). Catalysed by branched-chain amino acid aminotransferase: ilvE.

Modules complete in this genome
* Cysteine biosynthesis, serine => cysteine (M00021)
* Shikimate pathway, phosphoenolpyruvate + erythrose-4P => chorismate (M00022)
* Tryptophan biosynthesis, chorismate => tryptophan (M00023)
* Citrate cycle, first carbon oxidation, oxaloacetate => 2-oxoglutarate (M00010)
* PRPP biosynthesis, ribose-5P => PRPP (M00005)
* Pentose phosphate pathway, non-oxidative phase, fructose-6P => ribose-5P (M00007)
* Threonine biosynthesis, aspartate => homoserine => threonine (M00018)
